Achromobacter xylosoxidans PCF1_G1418 (cristalzucsd/Achromobacter_xylosoxidans): Nucleotide Salvage Pathway
Organism: Achromobacter xylosoxidans
127 reactions and 62 genes.
The model file names no subsystems; reactions are grouped by the subsystem or pathway that their identifiers have in BiGG, VMH, KEGG or MetaCyc, so a group may be only a fragment of its pathway.

1. Nucleoside diphosphatase  GDP (NDP3), EC 3.6.1.6, 3.6.1.5, 3.6.1.42
   GDP + H2O -> H+ + Phosphate + GMP  (cytoplasm)

2. 5'-nucleotidase (GMP) (NTD9), EC 3.1.3.5
   GMP + H2O -> Phosphate + Guanosine  (cytoplasm)
   Genes: fig|222.450.peg.1422 or fig|222.450.peg.4392

3. Guanosine kinase (GSNK), EC 2.7.1.73
   ATP + Guanosine -> H+ + ADP + GMP  (cytoplasm)

4. Guanylate kinase (GMP:ATP) (GK1), EC 2.7.4.8
   ATP + GMP <-> ADP + GDP  (cytoplasm)
   Genes: fig|222.450.peg.4444

5. Nucleoside diphosphatase  UDP (NDP7), EC 3.6.1.6, 3.6.1.5, 3.1.3.2, 3.6.1.9
   H2O + UDP -> H+ + UMP + Phosphate  (cytoplasm)
   Genes: fig|222.450.peg.3319 or fig|222.450.peg.4996

6. 5'-nucleotidase (UMP) (NTD2), EC 3.1.3.5
   UMP + H2O -> Phosphate + Uridine  (cytoplasm)
   Genes: fig|222.450.peg.1422 or fig|222.450.peg.4392

7. Pyrimidine-nucleoside phosphorylase (uracil) (PYNP2r), EC 2.4.2.3, 2.4.2.2
   Phosphate + Uridine <-> Alpha-D-Ribose 1-phosphate + Uracil  (cytoplasm)

8. Purine-nucleoside phosphorylase (Adenosine) (PUNP1), EC 2.4.2.1
   Phosphate + Adenosine <-> Alpha-D-Ribose 1-phosphate + Adenine  (cytoplasm)

9. Purine-nucleoside phosphorylase (Deoxyadenosine) (PUNP2), EC 2.4.2.1
   Phosphate + Deoxyadenosine <-> 2-Deoxy-D-ribose 1-phosphate + Adenine  (cytoplasm)

10. Deoxyuridine phosphorylase (DURIPP), EC 2.4.2.3, 2.4.2.1, 2.4.2.4, 2.4.2.2
   Deoxyuridine + Phosphate <-> 2-Deoxy-D-ribose 1-phosphate + Uracil  (cytoplasm)

11. Thymidine phosphorylase (TMDPP), EC 2.4.2.4, 2.4.2.2
   Phosphate + Thymidine <-> 2-Deoxy-D-ribose 1-phosphate + Thymine  (cytoplasm)

12. Uracil phosphoribosyltransferase (UPPRT), EC 2.4.2.9
   Uracil + 5-Phospho-alpha-D-ribose 1-diphosphate -> UMP + Diphosphate  (cytoplasm)
   Genes: fig|222.450.peg.2814

13. UMP kinase (UMPK), EC 2.7.4.4, 2.7.4.22, 2.7.4.14
   UMP + ATP <-> ADP + UDP  (cytoplasm)
   Genes: fig|222.450.peg.4988

14. Pyrimidine oxygenase (PYROX)
   H+ + O2 + Uracil + Nicotinamide adenine dinucleotide - reduced -> Ureidoacrylate peracid + Nicotinamide adenine dinucleotide  (cytoplasm)
   Genes: fig|222.450.peg.4729

15. Dihydrouracil dehydrogenase (NAD) (DURADx), EC 1.3.1.1
   Nicotinamide adenine dinucleotide + 5,6-dihydrouracil <-> H+ + Uracil + Nicotinamide adenine dinucleotide - reduced  (cytoplasm)
   Genes: fig|222.450.peg.413

16. Adenine phosphoribosyltransferase (ADPT), EC 2.4.2.8, 2.4.2.7
   5-Phospho-alpha-D-ribose 1-diphosphate + Adenine -> Diphosphate + AMP  (cytoplasm)
   Genes: fig|222.450.peg.2062

17. Adenine deaminase (ADD), EC 3.5.4.2
   H+ + H2O + Adenine -> Ammonium + Hypoxanthine  (cytoplasm)

18. Hypoxanthine phosphoribosyltransferase (Hypoxanthine) (HXPRT), EC 2.4.2.8
   5-Phospho-alpha-D-ribose 1-diphosphate + Hypoxanthine -> IMP + Diphosphate  (cytoplasm)

19. 5'-nucleotidase (IMP) (NTD11), EC 3.1.3.5, 3.1.3.99
   IMP + H2O -> Phosphate + Inosine  (cytoplasm)
   Genes: fig|222.450.peg.1422 or fig|222.450.peg.4392

20. Purine-nucleoside phosphorylase (Inosine) (PUNP5), EC 2.4.2.15, 2.4.2.1
   Phosphate + Inosine <-> Alpha-D-Ribose 1-phosphate + Hypoxanthine  (cytoplasm)

21. Hypoxanthine dehydrogenase (HXAND), EC 1.17.1.4
   Nicotinamide adenine dinucleotide + H2O + Hypoxanthine -> H+ + Xanthine + Nicotinamide adenine dinucleotide - reduced  (cytoplasm)
   Genes: fig|222.450.peg.4148

22. Xanthine phosphoribosyltransferase (XPPT), EC 2.4.2.8, 2.4.2.22
   Xanthine + 5-Phospho-alpha-D-ribose 1-diphosphate -> Diphosphate + Xanthosine 5'-phosphate  (cytoplasm)
   Genes: fig|222.450.peg.5494

23. 5'-nucleotidase (XMP) (NTD10), EC 3.1.3.5
   Xanthosine 5'-phosphate + H2O -> Xanthosine + Phosphate  (cytoplasm)
   Genes: fig|222.450.peg.1422 or fig|222.450.peg.4392

24. Xanthine dehydrogenase (XAND), EC 1.17.1.4
   Xanthine + Nicotinamide adenine dinucleotide + H2O -> H+ + Nicotinamide adenine dinucleotide - reduced + Urate  (cytoplasm)
   Genes: fig|222.450.peg.4148

25. Insosine kinase (INSK), EC 2.7.1.73
   ATP + Inosine -> H+ + IMP + ADP  (cytoplasm)

26. Uridine kinase  ATPUridine (URIK1), EC 2.7.1.48, 2.7.1.213
   ATP + Uridine -> H+ + UMP + ADP  (cytoplasm)

27. Nucleoside triphosphate pyrophosphorylase (gtp) (NTPP2), EC 3.6.1.8, 3.6.1.-, 3.6.1.9
   H2O + GTP -> H+ + Diphosphate + GMP  (cytoplasm)
   Genes: fig|222.450.peg.4996

28. Nucleoside triphosphate tripolyhydrolase (NTPTP2)
   H2O + GTP -> Inorganic triphosphate + Guanosine  (cytoplasm)
   Genes: fig|222.450.peg.1841

29. Ribonucleoside-diphosphate reductase (ADP) (RNDR1), EC 1.17.4.1
   ADP + Reduced thioredoxin -> DADP + Oxidized thioredoxin + H2O  (cytoplasm)
   Genes: fig|222.450.peg.1075 and fig|222.450.peg.1076

30. Nucleoside-diphosphate kinase (ATP:dADP) (NDPK8), EC 2.7.4.6
   DADP + ATP <-> ADP + DATP  (cytoplasm)
   Genes: fig|222.450.peg.5509

31. DATP amine hydrolysis (spontaneous) (DATPHs)
   H+ + DATP + H2O -> Ammonium + DITP(4-)  (cytoplasm)
   Genes: none (spontaneous)

32. Nucleoside triphosphate pyrophosphorylase (ditp) (NTPP10), EC 3.6.1.66, 3.6.1.-
   DITP(4-) + H2O -> H+ + DIMP C10H12N4O7P + Diphosphate  (cytoplasm)
   Genes: fig|222.450.peg.4461

33. 5'-nucleotidase (dIMP) (NTD12)
   DIMP C10H12N4O7P + H2O -> Phosphate + Deoxyinosine  (cytoplasm)
   Genes: fig|222.450.peg.4392

34. Nucleoside triphosphate pyrophosphorylase (datp) (NTPP5), EC 3.6.1.19, 3.6.1.9
   DATP + H2O -> H+ + Diphosphate + DAMP  (cytoplasm)
   Genes: fig|222.450.peg.4996

35. 5'-nucleotidase (dAMP) (NTD6), EC 3.1.3.5, 3.1.3.89
   H2O + DAMP -> Phosphate + Deoxyadenosine  (cytoplasm)
   Genes: fig|222.450.peg.4392

36. Deoxyadenosine deaminase (DADA), EC 3.5.4.4
   H+ + Deoxyadenosine + H2O -> Ammonium + Deoxyinosine  (cytoplasm)
   Genes: fig|222.450.peg.3615

37. Deoxyadenylate kinase (DADK), EC 2.7.4.11, 2.7.4.13, 2.7.4.3
   ATP + DAMP <-> DADP + ADP  (cytoplasm)
   Genes: fig|222.450.peg.3714

38. Ribonucleoside-diphosphate reductase (UDP) (RNDR4), EC 1.17.4.1
   Reduced thioredoxin + UDP -> DUDP + Oxidized thioredoxin + H2O  (cytoplasm)
   Genes: fig|222.450.peg.1075 and fig|222.450.peg.1076

39. Nucleoside-diphosphate kinase (ATP:dUDP) (NDPK6), EC 2.7.4.6
   DUDP + ATP <-> DUTP + ADP  (cytoplasm)
   Genes: fig|222.450.peg.5509

40. DUTP diphosphatase (DUTPDP), EC 3.6.1.-, 3.6.1.23, 3.6.1.9
   DUTP + H2O -> H+ + Diphosphate + DUMP  (cytoplasm)
   Genes: fig|222.450.peg.3760 or fig|222.450.peg.4996

41. Thymidylate synthase (TMDS), EC 2.1.1.45
   5,10-Methylenetetrahydrofolate + DUMP -> DTMP + 7,8-Dihydrofolate  (cytoplasm)
   Genes: fig|222.450.peg.2410

42. 5'-nucleotidase (dTMP) (NTD5), EC 3.1.3.35, 3.1.3.89, 3.1.3.5
   DTMP + H2O -> Phosphate + Thymidine  (cytoplasm)
   Genes: fig|222.450.peg.4392

43. Thymidine kinase (ATP:thymidine) (TMDK1), EC 2.7.1.145, 2.7.1.21
   Thymidine + ATP -> H+ + ADP + DTMP  (cytoplasm)
   Genes: fig|222.450.peg.1196 or fig|222.450.peg.2465

44. DTMP kinase (DTMPK), EC 2.7.4.13, 2.7.4.12, 2.7.4.9
   ATP + DTMP <-> ADP + DTDP  (cytoplasm)
   Genes: fig|222.450.peg.4952

45. Nucleoside-diphosphate kinase (ATP:dTDP) (NDPK4), EC 2.7.4.6
   ATP + DTDP <-> ADP + DTTP  (cytoplasm)
   Genes: fig|222.450.peg.5509

46. Nucleoside triphosphate pyrophosphorylase (dttp) (NTPP7), EC 3.6.1.19, 3.6.1.9
   DTTP + H2O -> H+ + DTMP + Diphosphate  (cytoplasm)
   Genes: fig|222.450.peg.4996

47. RE2954 (PYK6)
   Phosphoenolpyruvate + H+ + DTDP -> DTTP + Pyruvate  (cytoplasm)
   Genes: fig|222.450.peg.812

48. 5'-nucleotidase (dUMP) (NTD1), EC 3.1.3.5, 3.1.3.89
   H2O + DUMP -> Deoxyuridine + Phosphate  (cytoplasm)
   Genes: fig|222.450.peg.1422 or fig|222.450.peg.4392

49. Deoxyuridine kinase (ATP:Deoxyuridine) (DURIK1), EC 2.7.1.145, 2.7.1.21
   Deoxyuridine + ATP -> H+ + ADP + DUMP  (cytoplasm)
   Genes: fig|222.450.peg.4624

50. 5'-nucleotidase (CMP) (NTD4), EC 3.1.3.5, 3.1.3.91
   H2O + CMP -> Cytidine + Phosphate  (cytoplasm)
   Genes: fig|222.450.peg.4392

51. Cytidine kinase (GTP) (CYTDK2), EC 2.7.1.48, 2.7.1.213
   Cytidine + GTP -> H+ + GDP + CMP  (cytoplasm)
   Genes: fig|222.450.peg.5417

52. ATP:cytidine 5'-phosphotransferase (CYTDK1), EC 2.7.1.48, 2.7.1.213
   Cytidine + ATP -> H+ + ADP + CMP  (cytoplasm)

53. 5'-nucleotidase (AMP) (NTD7), EC 3.1.3.5
   H2O + AMP -> Phosphate + Adenosine  (cytoplasm)
   Genes: fig|222.450.peg.1422 or fig|222.450.peg.4392

54. Adenosine deaminase (ADA), EC 3.5.4.4
   H+ + Adenosine + H2O -> Ammonium + Inosine  (cytoplasm)
   Genes: fig|222.450.peg.3615

55. Adenosine kinase (ADNK1), EC 2.7.1.74, 2.7.1.20
   ATP + Adenosine -> H+ + ADP + AMP  (cytoplasm)
   Genes: fig|222.450.peg.3714

56. Adenylate kinase (ADK1), EC 2.7.4.3
   ATP + AMP <-> 2 ADP  (cytoplasm)
   Genes: fig|222.450.peg.3714

57. Nucleoside-diphosphate kinase (ATP:UDP) (NDPK2), EC 2.7.4.6
   ATP + UDP <-> ADP + UTP  (cytoplasm)
   Genes: fig|222.450.peg.5509

58. Nucleoside triphosphate pyrophosphorylase (utp) (NTPP8), EC 3.6.1.8, 3.6.1.9
   UTP + H2O -> H+ + UMP + Diphosphate  (cytoplasm)
   Genes: fig|222.450.peg.4996

59. Ribonucleoside-triphosphate reductase (UTP) (flavodoxin) (RNTR4c2)
   2 Flavodoxin reduced + 2 H+ + UTP -> DUTP + H2O + 2 Flavodoxin semi oxidized  (cytoplasm)
   Genes: fig|222.450.peg.411

60. Nucleoside-diphosphate kinase (ATP:GDP) (NDPK1), EC 2.7.4.6
   ATP + GDP <-> ADP + GTP  (cytoplasm)
   Genes: fig|222.450.peg.5509

61. ADPribose diphosphatase (ADPRDP), EC 3.6.1.13
   ADPribose + H2O -> Alpha-D-Ribose 5-phosphate + 2 H+ + AMP  (cytoplasm)
   Genes: fig|222.450.peg.652 or fig|222.450.peg.3664

62. AMP nucleosidase (AMPN), EC 3.2.2.4
   H2O + AMP -> Alpha-D-Ribose 5-phosphate + Adenine  (cytoplasm)
   Genes: fig|222.450.peg.4453

63. Nucleoside triphosphate pyrophosphorylase (atp) (NTPP6), EC 3.6.1.8, 3.6.1.9
   ATP + H2O -> H+ + Diphosphate + AMP  (cytoplasm)
   Genes: fig|222.450.peg.4996

64. Cytosine deaminase (CSND), EC 3.5.4.1
   H+ + H2O + Cytosine -> Ammonium + Uracil  (cytoplasm)
   Genes: fig|222.450.peg.1669 or fig|222.450.peg.1663 or fig|222.450.peg.572 or fig|222.450.peg.5683

65. Ap5A hydrolase (AP5AH), EC 3.6.1.61
   H2O + P1,P5-Bis(5'-adenosyl) pentaphosphate -> 2 H+ + ADP + ATP  (cytoplasm)
   Genes: fig|222.450.peg.1105

66. Adenylate cyclase (ADNCYC), EC 4.6.1.1
   ATP -> Diphosphate + CAMP  (cytoplasm)
   Genes: fig|222.450.peg.2466 or fig|222.450.peg.2466 or fig|222.450.peg.2079

67. 3',5'-cyclic-nucleotide phosphodiesterase (PDE1), EC 3.1.4.53, 3.1.4.17
   H2O + CAMP -> H+ + AMP  (cytoplasm)
   Genes: fig|222.450.peg.1575 or fig|222.450.peg.1475

68. Nucleoside-triphosphatase (GTP) (NTP3), EC 3.6.1.5, 3.6.5.5, 3.6.1.15, 3.6.5.3, 3.6.5.1, 3.6.5.2, 3.6.5.6, 3.6.5.4
   H2O + GTP -> H+ + Phosphate + GDP  (cytoplasm)
   Genes: fig|222.450.peg.195 or fig|222.450.peg.1358 or fig|222.450.peg.1931 or fig|222.450.peg.5499

69. Adentylate kinase (GTP) (ADK3), EC 2.7.4.10, 2.7.4.4
   GTP + AMP <-> ADP + GDP  (cytoplasm)
   Genes: fig|222.450.peg.3714

70. Gp4G hydrolase (GP4GH)
   P1,P4-Bis(5'-guanosyl) tetraphosphate + H2O -> 2 H+ + 2 GDP  (cytoplasm)
   Genes: fig|222.450.peg.1105

71. Cytidylate kinase (CMP) (CYTK1), EC 2.7.4.25, 2.7.4.14
   ATP + CMP <-> ADP + CDP  (cytoplasm)
   Genes: fig|222.450.peg.230

72. CDP phosphohydrolase (CDPPH), EC 3.6.1.6, 3.6.1.5
   H2O + CDP -> H+ + Phosphate + CMP  (cytoplasm)

73. Ribonucleoside-diphosphate reductase (CDP) (RNDR3), EC 1.17.4.1
   Reduced thioredoxin + CDP -> Oxidized thioredoxin + H2O + DCDP  (cytoplasm)
   Genes: fig|222.450.peg.1075 and fig|222.450.peg.1076

74. Nucleoside-diphosphate kinase (ATP:dCDP) (NDPK7), EC 2.7.4.6
   ATP + DCDP <-> ADP + DCTP  (cytoplasm)
   Genes: fig|222.450.peg.5509

75. Nucleoside triphosphate pyrophosphorylase (dctp) (NTPP3), EC 3.6.1.9, 3.6.1.12, 3.6.1.65
   DCTP + H2O -> H+ + Diphosphate + DCMP  (cytoplasm)
   Genes: fig|222.450.peg.4996

76. Cytidylate kinase (dCMP) (CYTK2), EC 2.7.4.13, 2.7.4.14, 2.7.4.25
   ATP + DCMP <-> ADP + DCDP  (cytoplasm)
   Genes: fig|222.450.peg.230

77. 5'-nucleotidase (dCMP) (NTD3), EC 3.1.3.5, 3.1.3.89
   DCMP + H2O -> Phosphate + Deoxycytidine  (cytoplasm)
   Genes: fig|222.450.peg.1422 or fig|222.450.peg.4392

78. DCTP deaminase (DCTPD), EC 3.5.4.13
   H+ + DCTP + H2O -> DUTP + Ammonium  (cytoplasm)
   Genes: fig|222.450.peg.2382

79. Nucleoside-diphosphate kinase (ATP:CDP) (NDPK3), EC 2.7.4.6
   ATP + CDP <-> CTP + ADP  (cytoplasm)
   Genes: fig|222.450.peg.5509

80. Nucleoside triphosphate pyrophosphorylase (ctp) (NTPP4), EC 3.6.1.8, 3.6.1.9, 3.6.1.65
   CTP + H2O -> H+ + Diphosphate + CMP  (cytoplasm)
   Genes: fig|222.450.peg.4996

81. Nucleoside-triphosphatase (CTP) (NTP5), EC 3.6.1.5, 3.6.1.15
   CTP + H2O -> H+ + Phosphate + CDP  (cytoplasm)
   Genes: fig|222.450.peg.195

82. Ribonucleoside-diphosphate reductase (CDP) (glutaredoxin) (RNDR3b)
   Glutaredoxin (reduced) + CDP -> H2O + DCDP + Glutaredoxin (oxidized)  (cytoplasm)
   Genes: fig|222.450.peg.1075

83. Pyruvate kinase(4) (PYK4), EC 2.7.1.40
   Phosphoenolpyruvate + H+ + CDP -> CTP + Pyruvate  (cytoplasm)
   Genes: fig|222.450.peg.812

84. Ribonucleoside-triphosphate reductase (CTP) (flavodoxin) (RNTR3c2)
   2 Flavodoxin reduced + 2 H+ + CTP -> DCTP + H2O + 2 Flavodoxin semi oxidized  (cytoplasm)
   Genes: fig|222.450.peg.411

85. 5'-nucleotidase (dGMP) (NTD8pp), EC 3.1.3.5, 3.1.3.89
   H2O + DGMP -> Deoxyguanosine + Phosphate  (periplasm)
   Genes: fig|222.450.peg.1422 or fig|222.450.peg.4392

86. Ribonucleoside-diphosphate reductase (UDP) (glutaredoxin) (RNDR4b)
   Glutaredoxin (reduced) + UDP -> DUDP + H2O + Glutaredoxin (oxidized)  (cytoplasm)
   Genes: fig|222.450.peg.1075

87. Ribonucleoside-diphosphate reductase (ADP) (glutaredoxin) (RNDR1b)
   ADP + Glutaredoxin (reduced) -> DADP + H2O + Glutaredoxin (oxidized)  (cytoplasm)
   Genes: (fig|222.450.peg.1076 and fig|222.450.peg.1075) or (fig|222.450.peg.4874 and fig|222.450.peg.4872)

88. Ribonucleoside-diphosphate reductase (GDP) (glutaredoxin) (RNDR2b)
   Glutaredoxin (reduced) + GDP -> DGDP + H2O + Glutaredoxin (oxidized)  (cytoplasm)
   Genes: (fig|222.450.peg.1076 and fig|222.450.peg.1075) or (fig|222.450.peg.4874 and fig|222.450.peg.4872)

89. Nucleoside-diphosphate kinase (ATP:dGDP) (NDPK5), EC 2.7.4.6
   DGDP + ATP <-> ADP + DGTP  (cytoplasm)
   Genes: fig|222.450.peg.5509

90. Nucleoside triphosphate pyrophosphorylase (dgtp) (NTPP1), EC 3.6.1.-, 3.6.1.19, 3.6.1.9
   H2O + DGTP -> H+ + Diphosphate + DGMP  (cytoplasm)
   Genes: fig|222.450.peg.4996

91. 5'-nucleotidase (dGMP) (NTD8), EC 3.1.3.5, 3.1.3.89
   DGMP + H2O -> Phosphate + Deoxyguanosine  (cytoplasm)
   Genes: fig|222.450.peg.1422 or fig|222.450.peg.4392

92. Deoxyguanylate kinase (dGMP:ATP) (DGK1), EC 2.7.4.13, 2.7.4.12, 2.7.4.8
   ATP + DGMP <-> ADP + DGDP  (cytoplasm)
   Genes: fig|222.450.peg.4444

93. Nucleoside triphosphate tripolyhydrolase (NTPTP1), EC 3.1.5.1
   H2O + DGTP -> Inorganic triphosphate + Deoxyguanosine  (cytoplasm)
   Genes: fig|222.450.peg.1841

94. Guanylate cyclase (GUACYC), EC 4.6.1.2, 4.6.1.1
   GTP -> Diphosphate + 3',5'-Cyclic GMP  (cytoplasm)
   Genes: fig|222.450.peg.2466 or fig|222.450.peg.2466 or fig|222.450.peg.2079

95. 3',5'-cyclic-nucleotide phosphodiesterase (PDE4), EC 3.1.4.35, 3.1.4.17
   H2O + 3',5'-Cyclic GMP -> H+ + GMP  (cytoplasm)
   Genes: fig|222.450.peg.1575 or fig|222.450.peg.1475

96. ATP amine hydrolysis (spontaneous) (ATPHs), EC 3.5.4.17, 3.5.4.18
   H+ + ATP + H2O -> Ammonium + ITP  (cytoplasm)
   Genes: none (spontaneous)

97. Adentylate kinase (ITP) (ADK4)
   ITP + AMP <-> ADP + IDP  (cytoplasm)
   Genes: fig|222.450.peg.3714

98. Nucleoside triphosphate pyrophosphorylase (itp) (NTPP9), EC 3.6.1.8, 3.6.1.-, 3.6.1.9
   H2O + ITP -> H+ + IMP + Diphosphate  (cytoplasm)
   Genes: fig|222.450.peg.4996

99. Nucleoside-triphosphatase (ITP) (NTP10), EC 3.6.1.5
   H2O + ITP -> H+ + Phosphate + IDP  (cytoplasm)
   Genes: fig|222.450.peg.195

100. 5'-nucleotidase (XMP) (NTD10pp), EC 3.1.3.5
   H2O + Xanthosine 5'-phosphate -> Xanthosine + Phosphate  (periplasm)
   Genes: fig|222.450.peg.1422 or fig|222.450.peg.4392

101. 5'-nucleotidase (dUMP) (NTD1pp), EC 3.1.3.5, 3.1.3.89
   DUMP + H2O -> Deoxyuridine + Phosphate  (periplasm)
   Genes: fig|222.450.peg.1422 or fig|222.450.peg.4392

102. 5'-nucleotidase (UMP) (NTD2pp), EC 3.1.3.5
   H2O + UMP -> Uridine + Phosphate  (periplasm)
   Genes: fig|222.450.peg.1422 or fig|222.450.peg.4392

103. 5'-nucleotidase (dCMP) (NTD3pp), EC 3.1.3.5, 3.1.3.89
   H2O + DCMP -> Deoxycytidine + Phosphate  (periplasm)
   Genes: fig|222.450.peg.1422 or fig|222.450.peg.4392

104. 5'-nucleotidase (CMP) (NTD4pp), EC 3.1.3.5, 3.1.3.91
   H2O + CMP -> Cytidine + Phosphate  (periplasm)
   Genes: fig|222.450.peg.1422 or fig|222.450.peg.4392

105. 5'-nucleotidase (dTMP) (NTD5pp), EC 3.1.3.35, 3.1.3.89, 3.1.3.5
   H2O + DTMP -> Thymidine + Phosphate  (periplasm)
   Genes: fig|222.450.peg.1422 or fig|222.450.peg.4392

106. 5'-nucleotidase (dAMP) (NTD6pp), EC 3.1.3.5, 3.1.3.89
   H2O + DAMP -> Phosphate + Deoxyadenosine  (periplasm)
   Genes: fig|222.450.peg.1422 or fig|222.450.peg.4392

107. 5'-nucleotidase (AMP) (NTD7pp), EC 3.1.3.5
   H2O + AMP -> Adenosine + Phosphate  (periplasm)
   Genes: fig|222.450.peg.1422 or fig|222.450.peg.4392

108. 5'-nucleotidase (GMP) (NTD9pp), EC 3.1.3.5
   H2O + GMP -> Guanosine + Phosphate  (periplasm)
   Genes: fig|222.450.peg.1422 or fig|222.450.peg.4392

109. Ribonucleoside-diphosphate reductase (GDP) (RNDR2), EC 1.17.4.1
   GDP + Reduced thioredoxin -> DGDP + Oxidized thioredoxin + H2O  (cytoplasm)
   Genes: fig|222.450.peg.1075 and fig|222.450.peg.1076

110. Guanine phosphoribosyltransferase (GUAPRT), EC 2.4.2.8, 2.4.2.7, 2.4.2.22
   Guanine + 5-Phospho-alpha-D-ribose 1-diphosphate -> Diphosphate + GMP  (cytoplasm)
   Genes: fig|222.450.peg.5494 or fig|222.450.peg.2062

111. 5'-nucleotidase (IMP) (NTD11pp), EC 3.1.3.5, 3.1.3.99
   H2O + IMP -> Inosine + Phosphate  (periplasm)
   Genes: fig|222.450.peg.1422 or fig|222.450.peg.4392

112. Diguanylate cyclase (DGUNC)
   2 GTP -> Cyclic diguanosine monophosphate + 2 Diphosphate  (cytoplasm)
   Genes: fig|222.450.peg.4607 or fig|222.450.peg.102 or fig|222.450.peg.2584 or fig|222.450.peg.1139 or fig|222.450.peg.3547

113. Linear diguanylate phosphodiesterase (LDGUNPD)
   5-Phosphoguanylyl(3->5)guanosine + H2O -> H+ + 2 GMP  (cytoplasm)
   Genes: fig|222.450.peg.5223

114. Ribonucleoside-triphosphate reductase (ATP) (flavodoxin) (RNTR1c2)
   2 Flavodoxin reduced + 2 H+ + ATP -> DATP + H2O + 2 Flavodoxin semi oxidized  (cytoplasm)
   Genes: fig|222.450.peg.411

115. Ribonucleoside-triphosphate reductase (GTP) (flavodoxin) (RNTR2c2)
   2 Flavodoxin reduced + 2 H+ + GTP -> H2O + 2 Flavodoxin semi oxidized + DGTP  (cytoplasm)
   Genes: fig|222.450.peg.411

116. Carbamate deaminase (CBMD), EC 4.2.1.104, 3.5.1.110
   2 H+ + Carbamate -> Ammonium + CO2  (cytoplasm)
   Genes: fig|222.450.peg.3546

117. Ap4A synthetase (AP4AS), EC 2.7.7
   H+ + 2 ATP -> Diphosphate + P1,P4-Bis(5'-adenosyl) tetraphosphate  (cytoplasm)
   Genes: fig|222.450.peg.3858

118. Ap4A hydrolase (AP4AH), EC 3.6.1.41
   H2O + P1,P4-Bis(5'-adenosyl) tetraphosphate -> 2 H+ + 2 ADP  (cytoplasm)
   Genes: fig|222.450.peg.1105

119. Peroxyaminoacrylate reductase (POAACR)
   Nicotinamide adenine dinucleotide - reduced + Peroxyaminoacrylate -> Nicotinamide adenine dinucleotide + H2O + 3-Aminoacrylate  (cytoplasm)
   Genes: fig|222.450.peg.2491

120. 3-aminoacrylate hydrolase (3AMACHYD), EC 3.5.1.-
   H+ + H2O + 3-Aminoacrylate -> Ammonium + Malonate semialdehyde  (cytoplasm)
   Genes: fig|222.450.peg.1199

121. Malonic semialdehyde reductase (MSAR), EC 1.1.1.298, 1.1.1.-
   H+ + Malonate semialdehyde + Nicotinamide adenine dinucleotide phosphate - reduced -> Nicotinamide adenine dinucleotide phosphate + 3-Hydroxypropanoate  (cytoplasm)
   Genes: fig|222.450.peg.1304

122. Pyruvate kinase(2) (PYK2), EC 2.7.1.40
   Phosphoenolpyruvate + H+ + UDP -> UTP + Pyruvate  (cytoplasm)
   Genes: fig|222.450.peg.812

123. Pyruvate kinase(3) (PYK3), EC 2.7.1.40
   Phosphoenolpyruvate + H+ + GDP -> GTP + Pyruvate  (cytoplasm)
   Genes: fig|222.450.peg.812

124. Nicotinate-nucleotide adenylyltransferase (NNATr), EC 2.7.7.18, 2.7.7.1
   H+ + ATP + Nicotinate D-ribonucleotide <-> Diphosphate + Deamino-NAD+  (cytoplasm)
   Genes: fig|222.450.peg.5568

125. GTP amine hydrolysis (spontaneous) (GTPHs)
   H+ + H2O + GTP -> XTP + Ammonium  (cytoplasm)
   Genes: fig|222.450.peg.2115

126. Nucleoside triphosphate pyrophosphorylase (xtp) (NTPP11), EC 3.6.1.66, 3.6.1.-
   XTP + H2O -> H+ + Diphosphate + Xanthosine 5'-phosphate  (cytoplasm)
   Genes: fig|222.450.peg.4461

127. Guanine deaminase (GUAD), EC 3.5.4.3
   H+ + Guanine + H2O -> Xanthine + Ammonium  (cytoplasm)
   Genes: fig|222.450.peg.5682